Model Exported from COBRA Toolbox (hongzhonglu/yeast_GEM_multi_omics_analysis): tRNA metabolism
Organism: Saccharomyces cerevisiae S288C
24 reactions and 25 genes.

- ATP + L-alanine + tRNA(Ala) => Ala-tRNA(Ala) + AMP + diphosphate in the cytoplasm. alanyl-tRNA synthetase, encoded by ALA1.
- ATP + L-arginine + tRNA(Arg) => AMP + Arg-tRNA(Arg) + diphosphate in the cytoplasm. arginyl-tRNA synthetase, encoded by YDR341C.
- ATP + L-asparagine + tRNA(Asn) => AMP + Asn-tRNA(Asn) + diphosphate in the cytoplasm. Asparaginyl-tRNA synthetase, encoded by DED81.
- ATP + L-aspartate + tRNA(Asp) => AMP + Asp-tRNA(Asp) + diphosphate in the cytoplasm. Aspartyl-tRNA synthetase, encoded by DPS1.
- ATP + L-aspartate + tRNA(Asp) => AMP + Asp-tRNA(Asp) + diphosphate in the cytoplasm. Aspartyl-tRNA synthetase, encoded by MSD1.
- ATP + L-cysteine + tRNA(Cys) => AMP + Cys-tRNA(Cys) + diphosphate in the cytoplasm. cysteinyl-tRNA synthetase, encoded by CRS1.
- ATP + L-glutamine + tRNA(Gln) => AMP + diphosphate + Gln-tRNA(Gln) in the cytoplasm. glutaminyl-tRNA synthetase, encoded by GLN4.
- ATP + L-glutamate + tRNA(Glu) => AMP + diphosphate + Glu-tRNA(Glu) in the cytoplasm. glutamyl-tRNA synthetase, encoded by GUS1.
- ATP + L-glycine + tRNA(Gly) => AMP + diphosphate + Gly-tRNA(Gly) in the cytoplasm. glycyl-tRNA synthetase, encoded by GRS1 or GRS2.
- ATP + L-histidine + tRNA(His) => AMP + diphosphate + His-tRNA(His) in the cytoplasm. histidyl-tRNA synthetase, encoded by HTS1.
- ATP + L-histidine + tRNA(His) => AMP + diphosphate + His-tRNA(His) in the cytoplasm. histidyl-tRNA synthetase, encoded by HTS1.
- ATP + L-isoleucine + tRNA(Ile) => AMP + diphosphate + Ile-tRNA(Ile) in the cytoplasm. isoleucyl-tRNA synthetase, encoded by ILS1.
- ATP + L-leucine + tRNA(Leu) => AMP + diphosphate + Leu-tRNA(Leu) in the cytoplasm. leucyl-tRNA synthetase, encoded by CDC60.
- ATP + L-lysine + tRNA(Lys) => AMP + diphosphate + Lys-tRNA(Lys) in the cytoplasm. lysyl-tRNA synthetase, encoded by KRS1.
- ATP + L-methionine + tRNA(Met) => AMP + diphosphate + Met-tRNA(Met) in the cytoplasm. methionyl-tRNA synthetase, encoded by MES1.
- ATP + L-methionine + tRNA(Met) => AMP + diphosphate + Met-tRNA(Met) in the cytoplasm. methionyl-tRNA synthetase, encoded by MSM1.
- ATP + L-phenylalanine + tRNA(Phe) => AMP + diphosphate + Phe-tRNA(Phe) in the cytoplasm. phenylalanyl-tRNA synthetase, encoded by FRS2 and FRS1.
- ATP + L-proline + tRNA(Pro) => AMP + diphosphate + Pro-tRNA(Pro) in the cytoplasm. prolyl-tRNA synthetase, encoded by YHR020W. model.S(601,719) curated (PR #222)
- ATP + L-serine + tRNA(Ser) => AMP + diphosphate + Ser-tRNA(Ser) in the cytoplasm. seryl-tRNA synthetase, encoded by SES1 or DIA4.
- ATP + L-threonine + tRNA(Thr) => AMP + diphosphate + Thr-tRNA(Thr) in the cytoplasm. threonyl-tRNA synthetase, encoded by THS1.
- ATP + L-tryptophan + tRNA(Trp) => AMP + diphosphate + Trp-tRNA(Trp) in the cytoplasm. tryptophanyl-tRNA synthetase, encoded by WRS1.
- ATP + L-tyrosine + tRNA(Tyr) => AMP + diphosphate + Tyr-tRNA(Tyr) in the cytoplasm. tyrosyl-tRNA synthetase, encoded by TYS1.
- ATP + L-valine + tRNA(Val) => AMP + diphosphate + Val-tRNA(Val) in the cytoplasm. valyl-tRNA synthetase, encoded by VAS1.
- ATP + L-valine + tRNA(Val) => AMP + diphosphate + Val-tRNA(Val) in the cytoplasm. valyl-tRNA synthetase, encoded by VAS1.

Genes: ALA1, YDR341C, DED81, DPS1, MSD1, CRS1, GLN4, GUS1, GRS1, GRS2, HTS1, ILS1, CDC60, KRS1, MES1, MSM1, FRS2, FRS1, YHR020W, SES1, DIA4, THS1, WRS1, TYS1, VAS1